# Cardiolipin Biosynthesis CL(a-13:0/i-13:0/a-25:0/i-12:0)[rac] (SMP0556560, PW588135)

Organism: Bos taurus
Category: Metabolite Pathway / Metabolic
Propagated by homology from SMP0379541

## Reactions among these elements
1. Dihydroxyacetone phosphate + NADH => Glycerol 3-phosphate + NAD; catalysed by Glycerol-3-phosphate dehydrogenase [NAD(+)], cytoplasmic (GPD1)
2. Anteisotridecanoyl-CoA + Glycerol 3-phosphate => Coenzyme A + LysoPA(a-13:0/0:0); catalysed by Glycerol-3-phosphate acyltransferase
3. LysoPA(a-13:0/0:0) + Isotridecanoyl-CoA => PA(a-13:0/i-13:0) + Coenzyme A; catalysed by 1-Acyl-sn-glycerol-3-phosphate acyltransferase epsilon
4. Cytidine triphosphate + PA(a-13:0/i-13:0) => Pyrophosphate + CDP-DG(a-13:0/i-13:0); catalysed by Phosphatidate cytidylyltransferase 2
5. CDP-DG(a-13:0/i-13:0) + Glycerol 3-phosphate => PGP(a-13:0/i-13:0) + Cytidine monophosphate; catalysed by CDP-diacylglycerol--glycerol-3-phosphate 3-phosphatidyltransferase, mitochondrial

## Proteins
Glycerol-3-phosphate dehydrogenase [NAD(+)], cytoplasmic (GPD1, Q5EA88); Glycerol-3-phosphate dehydrogenase [NAD(+)], cytoplasmic (GPD1, Q2HJE6); Phosphatidate cytidylyltransferase 2 (CDS2, A0JNC1); CDP-diacylglycerol--glycerol-3-phosphate 3-phosphatidyltransferase, mitochondrial (PGS1, Q2KJ28); Glycerol-3-phosphate acyltransferase; 1-Acyl-sn-glycerol-3-phosphate acyltransferase epsilon; Phosphatidylglycerophosphatase and protein-tyrosine phosphatase 1; Cardiolipin synthase

## Genes in the diagram
GPAM, AGPAT4, PTPMT1, CRLS1

## Metabolites
Anteisotridecanoyl-CoA; CDP-DG(a-13:0/i-13:0); CDP-DG(a-25:0/i-12:0); Coenzyme A; Cytidine monophosphate; Cytidine triphosphate; Dihydroxyacetone phosphate; Glycerol 3-phosphate; Hydrogen Ion; Isotridecanoyl-CoA; LysoPA(a-13:0/0:0); NAD; NADH; PA(a-13:0/i-13:0); PG(16:0/16:0); PGP(a-13:0/i-13:0); Phosphate; Pyrophosphate; Water

## Description
Cardiolipin (CL) is an important component of the inner mitochondrial membrane where it constitutes about 20% of the total lipid composition. It is essential for the optimal function of numerous enzymes that are involved in mitochondrial energy metabolism (Wikipedia). Cardiolipin biosynthesis occurs mainly in the mitochondria, but there also exists an alternative synthesis route for CDP-diacylglycerol that takes place in the endoplasmic reticulum. This second route may supplement this pathway. All membrane-localized enzymes are coloured dark green in the image. First, dihydroxyacetone phosphate (or glycerone phosphate) from glycolysis is used by the cytosolic enzyme glycerol-3-phosphate dehydrogenase [NAD(+)] to synthesize sn-glycerol 3-phosphate. Second, the mitochondrial outer membrane enzyme glycerol-3-phosphate acyltransferase esterifies an acyl-group to the sn-1 position of sn-glycerol 3-phosphate to form 1-acyl-sn-glycerol 3-phosphate (lysophosphatidic acid or LPA). Third, the enzyme 1-acyl-sn-glycerol-3-phosphate acyltransferase converts LPA into phosphatidic acid (PA or 1,2-diacyl-sn-glycerol 3-phosphate) by esterifying an acyl-group to the sn-2 position of the glycerol backbone. PA is then transferred to the inner mitochondrial membrane to continue cardiolipin synthesis. Fourth, magnesium-dependent phosphatidate cytidylyltransferase catalyzes the conversion of PA into CDP-diacylglycerol. Fifth, CDP-diacylglycerol--glycerol-3-phosphate 3-phosphatidyltransferase synthesizes phosphatidylglycerophosphate (PGP). Sixth, phosphatidylglycerophosphatase and protein-tyrosine phosphatase dephosphorylates PGP to form phosphatidylglycerol (PG). Last, cardiolipin synthase catalyzes the synthesis of cardiolipin by transferring a phosphatidyl group from a second CDP-diacylglycerol to PG. It requires a divalent metal cation cofactor.

## References
PMID 16305752, PMID 16276094, PMID 19393038